Path2Models BMID000000141718: Streptomycin biosynthesis
Organism: Rhizobium meliloti (strain 1021)
9 reactions and 30 genes.
The model assigns no subsystems; reactions are grouped by the KEGG pathway of their KEGG reaction, so a group may be only a fragment of its pathway. Arrows are two-way because the pipeline did not curate directions.

reaction | equation | compartment | EC | gene rule | PMID
ATP:D-glucose 6-phosphotransferase | H(+) + beta-D-glucose 6-phosphate(2-) + ADP <=> ATP + D-glucopyranose | intracellular | 2.7.1.1, 2.7.1.2 | SMc02835 | -
1D-myo-inositol-3-phosphate lyase (isomerizing) | beta-D-glucose 6-phosphate(2-) <=> 1D-myo-inositol 3-phosphate(2-) | intracellular | 5.5.1.4 | SM_b20249 or MetaCyc_GJF6_3673_MONOMER | -
1D-myo-Inositol 3-phosphate phosphohydrolase | H2O + 1D-myo-inositol 3-phosphate(2-) <=> myo-inositol + phosphate | intracellular | 3.1.3.25 | SM_b20150 or SM_b20159 or SM_b20362 or SMc00896 or SMc03994 or MetaCyc_GJF6_3583_MONOMER or MetaCyc_GJF6_3592_MONOMER or MetaCyc_GJF6_3782_MONOMER or MetaCyc_GJF6_4165_MONOMER or MetaCyc_GJF6_2845_MONOMER | -
myo-Inositol:NAD+ 2-oxidoreductase | H(+) + NADH(2-) + 2,4,6/3,5-pentahydroxycyclohexanone <=> myo-inositol + NAD(+) | intracellular | 1.1.1.18 | SM_b20899 | -
dTDP-6-deoxy-L-talose:NADP+ 4-oxidoreductase | H(+) + dTDP-4-dehydro-6-deoxy-L-mannose(2-) + NADPH <=> NADP(+) + dTDP-6-deoxy-beta-L-mannose | intracellular | 1.1.1.133, 1.1.1.134 | SM_b21327 or MetaCyc_GJF6_4336_MONOMER | -
dTDP-4-dehydro-6-deoxy-D-glucose 3,5-epimerase | dTDP-4-dehydro-6-deoxy-L-mannose(2-) <=> dTDP-4-dehydro-6-deoxy-alpha-D-glucose | intracellular | 5.1.3.13 | SM_b21325 or SM_b21428 or MetaCyc_GJF6_4334_MONOMER or MetaCyc_GJF6_4690_MONOMER | -
dTDPglucose 4,6-hydro-lyase | H2O + dTDP-4-dehydro-6-deoxy-alpha-D-glucose <=> dTDP-alpha-D-glucose | intracellular | 4.2.1.46 | SM_b20239 or SM_b20458 or SM_b21326 or MetaCyc_GJF6_3663_MONOMER or MetaCyc_GJF6_3874_MONOMER or MetaCyc_GJF6_4335_MONOMER | -
dTTP:alpha-D-glucose-1-phosphate thymidylyltransferase | H(+) + diphosphate(3-) + dTDP-alpha-D-glucose <=> H(+) + dTTP(3-) + alpha-D-glucose 1-phosphate(2-) | intracellular | 2.7.7.24, 2.7.7.33 | SM_b21324 or MetaCyc_GJF6_4333_MONOMER | -
alpha-D-Glucose 1-phosphate 1,6-phosphomutase | beta-D-glucose 6-phosphate(2-) <=> alpha-D-glucose 1-phosphate(2-) | intracellular | 5.4.2.2, 5.4.2.5 | SM_b21081 or SMc03925 | -

Genes: SMc02835, SM_b20150, SM_b20159, SM_b20362, SMc00896, SMc03994, MetaCyc_GJF6_3583_MONOMER, MetaCyc_GJF6_3592_MONOMER, MetaCyc_GJF6_3782_MONOMER, MetaCyc_GJF6_4165_MONOMER, MetaCyc_GJF6_2845_MONOMER, SM_b20249, MetaCyc_GJF6_3673_MONOMER, SM_b21327, MetaCyc_GJF6_4336_MONOMER, SM_b21325, SM_b21428, MetaCyc_GJF6_4334_MONOMER, MetaCyc_GJF6_4690_MONOMER, SM_b20239, SM_b20458, SM_b21326, MetaCyc_GJF6_3663_MONOMER, MetaCyc_GJF6_3874_MONOMER, MetaCyc_GJF6_4335_MONOMER, SM_b21324, MetaCyc_GJF6_4333_MONOMER, SM_b21081, SMc03925, SM_b20899